Reactions with no subsystem in Saccharomyces cerevisiae S288C (part 39 of 128)
Subsystem of modelSCE_SOD (edkerk/pcSecYeastSpecies), a genome-scale metabolic model of Saccharomyces cerevisiae S288C. It holds 21258 reactions and 874 genes.

- YLR237W_misf -> YLR237W_misf2 in the endoplasmic reticulum. YLR237W_cycle_accumulation, no gene assigned.
- 150 H2O + 150 ATP + YLR237W_misf2 -> 150 H+ + 150 phosphate + 150 ADP + YLR237W_misfolding_acc in the endoplasmic reticulum. YLR237W cycle accumulation sec acc kar2p complex, no gene assigned.
- YLR237W_misf_G6 -> YLR237W_misfolding in the cytoplasm. YLR237W ERAD sec Dsk2p Rad23p Uba1p complex, no gene assigned.
- YLR237W_misfolding -> YLR237W_subunit in the cytoplasm. YLR237W_degradation_misfolding_c, no gene assigned.
- 777 H2O + 777 ATP + YLR237W_subunit -> 777 H+ + 777 phosphate + 23 L-glutamate + 21 L-methionine + 42 L-alanine + 9 L-glutamine + 777 ADP + 19 L-aspartate + 50 L-glycine + 14 L-arginine + 27 L-asparagine + 60 L-serine + 13 L-cysteine + 12 L-histidine + 44 L-isoleucine + 20 L-proline + 40 L-threonine + 21 L-tryptophan + 31 L-tyrosine + 44 L-leucine + 26 L-lysine + 45 L-phenylalanine + 38 L-valine in the cytoplasm. r_YLR237W_subunit_degradation, no gene assigned.
- H2O + GTP + YLR237W -> H+ + phosphate + GDP + YLR237W_COP_coated in the endoplasmic reticulum. YLR237W_COPII_TransM_ERGL1B_sec_Sec12p_Sar1p_Sec23p_Sec24p_Bet1p_Bos1p_complex Pre budding complex forming for soluble proteins, no gene assigned.
- YLR237W -> YLR237W_mature in the Golgi. YLR237W Mature, no gene assigned.
- YLR239C_peptide -> YLR239C_folding in the mitochondrion. YLR239C folding into m, no gene assigned.
- YLR239C_folding -> YLR239C_misfolding in the mitochondrion. YLR239C Misfolding, no gene assigned.
- YLR239C_misfolding -> YLR239C_subunit in the mitochondrion. YLR239C Misfolding, no gene assigned.
- 22 H2O + 22 ATP + YLR240W -> 22 H+ + 22 phosphate + 22 ADP + YLR240W_misf in the endoplasmic reticulum. YLR240W ERAD misfold sec Kar2p complex, no gene assigned.
- YLR240W_misf -> YLR240W_misf_G1 in the endoplasmic reticulum. YLR240W_ERAD2B, no gene assigned.
- YLR240W_misf_G1 -> YLR240W_misf_G2 in the endoplasmic reticulum. YLR240W_ER no real function3, no gene assigned.
- YLR240W_misf_G2 -> YLR240W_misf_G3 in the endoplasmic reticulum. YLR240W_ER no real function4, no gene assigned.
- YLR240W_misf_G3 -> YLR240W_misf_G4 in the endoplasmic reticulum. YLR240W_GPImisfoldII, no gene assigned.
- YLR240W_misf_G4 -> YLR240W_misf_G5 in the endoplasmic reticulum. YLR240W_Survaliancecplx formation of misfoled protein_Yos9p_Hrd3p_Hrd1p_Usa1p_Der1p, no gene assigned.
- YLR240W_misf -> YLR240W_misf2 in the endoplasmic reticulum. YLR240W_cycle_accumulation, no gene assigned.
- 220 H2O + 220 ATP + YLR240W_misf2 -> 220 H+ + 220 phosphate + 220 ADP + YLR240W_misfolding_acc in the endoplasmic reticulum. YLR240W cycle accumulation sec acc kar2p complex, no gene assigned.
- YLR240W_misf_G6 -> YLR240W_misfolding in the cytoplasm. YLR240W ERAD sec Dsk2p Rad23p Uba1p complex, no gene assigned.
- YLR240W_misfolding -> YLR240W_subunit in the cytoplasm. YLR240W_degradation_misfolding_c, no gene assigned.
- 1137 H2O + 1137 ATP + YLR240W_subunit -> 1137 H+ + 1137 phosphate + 54 L-glutamate + 15 L-methionine + 29 L-alanine + 29 L-glutamine + 1137 ADP + 54 L-aspartate + 31 L-glycine + 44 L-arginine + 58 L-asparagine + 66 L-serine + 11 L-cysteine + 16 L-histidine + 61 L-isoleucine + 49 L-proline + 44 L-threonine + 11 L-tryptophan + 31 L-tyrosine + 121 L-leucine + 66 L-lysine + 39 L-phenylalanine + 47 L-valine in the cytoplasm. r_YLR240W_subunit_degradation, no gene assigned.
- H2O + GTP + YLR240W -> H+ + phosphate + GDP + YLR240W_COP_coated in the endoplasmic reticulum. YLR240W_s_COPII_normal_ERGL1A_sec_Sec12p_Sar1p_Sec23p_Sec24p_Erv29p_Bet1p_Bos1p_complex Pre budding complex forming for soluble proteins, no gene assigned.
- YLR240W -> YLR240W_mature in the Golgi. YLR240W Mature, no gene assigned.
- YLR240W_mature -> YLR240W_folding in the Golgi. YLR240W mature transportFromGolgiToOthercompartment, no gene assigned.
- YLR242C_misfolding -> YLR242C_subunit in the cytoplasm. YLR242C_degradation_misfolding_c, no gene assigned.
- 417 H2O + 417 ATP + YLR242C_subunit -> 417 H+ + 417 phosphate + 9 L-glutamate + 8 L-methionine + 10 L-alanine + 8 L-glutamine + 417 ADP + 14 L-aspartate + 4 L-glycine + 9 L-arginine + 17 L-asparagine + 25 L-serine + 8 L-cysteine + 7 L-histidine + 33 L-isoleucine + 9 L-proline + 16 L-threonine + 9 L-tryptophan + 24 L-tyrosine + 50 L-leucine + 25 L-lysine + 18 L-phenylalanine + 19 L-valine in the cytoplasm. r_YLR242C_subunit_degradation, no gene assigned.
- GDP-alpha-D-mannose + YLR242C_M8 -> GDP + YLR242C_M8_GNG_G1 in the Golgi. YLR242C M8 GLNG Golgi N linked glycosylation I sec Och1p complex, no gene assigned.
- 9 GDP-alpha-D-mannose + YLR242C_M8_GNG_G1 -> 9 GDP + YLR242C_M8_GNG_G2 in the Golgi. YLR242C M8 GLNG Golgi N linked glycosylation II sec MPOLI complex, no gene assigned.
- 30 GDP-alpha-D-mannose + YLR242C_M8_GNG_G2 -> 30 GDP + YLR242C_M8_GNG_G3 in the Golgi. YLR242C M8 GLNG Golgi N linked glycosylation III sec MPoLII complex, no gene assigned.
- GDP-alpha-D-mannose + YLR242C_M8_GNG_G3 -> GDP + YLR242C_M8_GNG_G4 in the Golgi. YLR242C M8 GLNG Golgi N linked glycosylation II sec Mnn1p Mnn2p Mnn5p complex, no gene assigned.
- YLR242C_M8_GNG_G4 -> YLR242C_M8_GNG_G4_mature in the Golgi. YLR242C_M8_GNG_G4 Mature, no gene assigned.
- 10 H2O + 10 ATP + YLR244C -> 10 H+ + 10 phosphate + 10 ADP + YLR244C_misf in the endoplasmic reticulum. YLR244C ERAD misfold sec Kar2p complex, no gene assigned.
- YLR244C_misf -> YLR244C_misf_G1 in the endoplasmic reticulum. YLR244C_ERAD2B, no gene assigned.
- YLR244C_misf_G1 -> YLR244C_misf_G2 in the endoplasmic reticulum. YLR244C_ER no real function3, no gene assigned.
- YLR244C_misf_G2 -> YLR244C_misf_G3 in the endoplasmic reticulum. YLR244C_ER no real function4, no gene assigned.
- YLR244C_misf_G3 -> YLR244C_misf_G4 in the endoplasmic reticulum. YLR244C_GPImisfoldII, no gene assigned.
- YLR244C_misf_G4 -> YLR244C_misf_G5 in the endoplasmic reticulum. YLR244C_Survaliancecplx formation of misfoled protein_Yos9p_Hrd3p_Hrd1p_Usa1p_Der1p, no gene assigned.
- YLR244C_misf -> YLR244C_misf2 in the endoplasmic reticulum. YLR244C_cycle_accumulation, no gene assigned.
- 100 H2O + 100 ATP + YLR244C_misf2 -> 100 H+ + 100 phosphate + 100 ADP + YLR244C_misfolding_acc in the endoplasmic reticulum. YLR244C cycle accumulation sec acc kar2p complex, no gene assigned.
- YLR244C_misf_G6 -> YLR244C_misfolding in the cytoplasm. YLR244C ERAD sec Dsk2p Rad23p Uba1p complex, no gene assigned.
- YLR244C_misfolding -> YLR244C_subunit in the cytoplasm. YLR244C_degradation_misfolding_c, no gene assigned.
- 503 H2O + 503 ATP + YLR244C_subunit -> 503 H+ + 503 phosphate + 25 L-glutamate + 9 L-methionine + 21 L-alanine + 11 L-glutamine + 503 ADP + 20 L-aspartate + 26 L-glycine + 15 L-arginine + 20 L-asparagine + 22 L-serine + 14 L-cysteine + 14 L-histidine + 22 L-isoleucine + 25 L-proline + 33 L-threonine + 4 L-tryptophan + 18 L-tyrosine + 24 L-leucine + 33 L-lysine + 9 L-phenylalanine + 23 L-valine in the cytoplasm. r_YLR244C_subunit_degradation, no gene assigned.
- H2O + GTP + YLR244C -> H+ + phosphate + GDP + YLR244C_COP_coated in the endoplasmic reticulum. YLR244C_s_COPII_normal_ERGL1A_sec_Sec12p_Sar1p_Sec23p_Sec24p_Erv29p_Bet1p_Bos1p_complex Pre budding complex forming for soluble proteins, no gene assigned.
- YLR244C -> YLR244C_mature in the Golgi. YLR244C Mature, no gene assigned.
- YLR245C_peptide -> YLR245C_folding in the nucleus. YLR245C folding into n, no gene assigned.
- YLR245C_folding -> YLR245C_misfolding in the nucleus. YLR245C Misfolding, no gene assigned.
- YLR245C_misfolding -> YLR245C_subunit in the nucleus. YLR245C Misfolding, no gene assigned.
- YLR258W_peptide -> YLR258W_folding in the nucleus. YLR258W folding into n, no gene assigned.
- YLR258W_folding -> YLR258W_misfolding in the nucleus. YLR258W Misfolding, no gene assigned.
- YLR258W_misfolding -> YLR258W_subunit in the nucleus. YLR258W Misfolding, no gene assigned.
- 17 H2O + 17 ATP + YLR260W -> 17 H+ + 17 phosphate + 17 ADP + YLR260W_misf in the endoplasmic reticulum. YLR260W ERAD misfold sec Kar2p complex, no gene assigned.
- YLR260W_misf -> YLR260W_misf_G1 in the endoplasmic reticulum. YLR260W_ERAD2B, no gene assigned.
- YLR260W_misf_G1 -> YLR260W_misf_G2 in the endoplasmic reticulum. YLR260W_ER no real function3, no gene assigned.
- YLR260W_misf_G2 -> YLR260W_misf_G3 in the endoplasmic reticulum. YLR260W_ER no real function4, no gene assigned.
- YLR260W_misf_G3 -> YLR260W_misf_G4 in the endoplasmic reticulum. YLR260W_GPImisfoldII, no gene assigned.
- YLR260W_misf_G4 -> YLR260W_misf_G5 in the endoplasmic reticulum. YLR260W_Survaliancecplx formation of misfoled protein_Yos9p_Hrd3p_Hrd1p_Usa1p_Der1p, no gene assigned.
- YLR260W_misf -> YLR260W_misf2 in the endoplasmic reticulum. YLR260W_cycle_accumulation, no gene assigned.
- 170 H2O + 170 ATP + YLR260W_misf2 -> 170 H+ + 170 phosphate + 170 ADP + YLR260W_misfolding_acc in the endoplasmic reticulum. YLR260W cycle accumulation sec acc kar2p complex, no gene assigned.
- YLR260W_misf_G6 -> YLR260W_misfolding in the cytoplasm. YLR260W ERAD sec Dsk2p Rad23p Uba1p complex, no gene assigned.
- YLR260W_misfolding -> YLR260W_subunit in the cytoplasm. YLR260W_degradation_misfolding_c, no gene assigned.
- 893 H2O + 893 ATP + YLR260W_subunit -> 893 H+ + 893 phosphate + 46 L-glutamate + 17 L-methionine + 37 L-alanine + 13 L-glutamine + 893 ADP + 50 L-aspartate + 29 L-glycine + 37 L-arginine + 38 L-asparagine + 78 L-serine + 13 L-cysteine + 17 L-histidine + 52 L-isoleucine + 37 L-proline + 38 L-threonine + 3 L-tryptophan + 29 L-tyrosine + 55 L-leucine + 54 L-lysine + 21 L-phenylalanine + 24 L-valine in the cytoplasm. r_YLR260W_subunit_degradation, no gene assigned.
- H2O + GTP + YLR260W -> H+ + phosphate + GDP + YLR260W_COP_coated in the endoplasmic reticulum. YLR260W_s_COPII_normal_ERGL1A_sec_Sec12p_Sar1p_Sec23p_Sec24p_Erv29p_Bet1p_Bos1p_complex Pre budding complex forming for soluble proteins, no gene assigned.
- YLR260W -> YLR260W_mature in the Golgi. YLR260W Mature, no gene assigned.
- YLR284C_peptide -> YLR284C_folding in the peroxisome. YLR284C folding into p, no gene assigned.
- YLR284C_folding -> YLR284C_misfolding in the peroxisome. YLR284C Misfolding, no gene assigned.
- YLR284C_misfolding -> YLR284C_subunit in the peroxisome. YLR284C Misfolding, no gene assigned.
- YLR286C_misfolding -> YLR286C_subunit in the cytoplasm. YLR286C_degradation_misfolding_c, no gene assigned.
- 704 H2O + 704 ATP + YLR286C_subunit -> 704 H+ + 704 phosphate + 21 L-glutamate + 3 L-methionine + 57 L-alanine + 24 L-glutamine + 704 ADP + 26 L-aspartate + 32 L-glycine + 4 L-arginine + 23 L-asparagine + 93 L-serine + 12 L-cysteine + 2 L-histidine + 21 L-isoleucine + 13 L-proline + 79 L-threonine + 6 L-tryptophan + 19 L-tyrosine + 44 L-leucine + 22 L-lysine + 23 L-phenylalanine + 19 L-valine in the cytoplasm. r_YLR286C_subunit_degradation, no gene assigned.
- GDP-alpha-D-mannose + YLR286C_M8 -> GDP + YLR286C_M8_GNG_G1 in the Golgi. YLR286C M8 GLNG Golgi N linked glycosylation I sec Och1p complex, no gene assigned.
- 9 GDP-alpha-D-mannose + YLR286C_M8_GNG_G1 -> 9 GDP + YLR286C_M8_GNG_G2 in the Golgi. YLR286C M8 GLNG Golgi N linked glycosylation II sec MPOLI complex, no gene assigned.
- 30 GDP-alpha-D-mannose + YLR286C_M8_GNG_G2 -> 30 GDP + YLR286C_M8_GNG_G3 in the Golgi. YLR286C M8 GLNG Golgi N linked glycosylation III sec MPoLII complex, no gene assigned.
- GDP-alpha-D-mannose + YLR286C_M8_GNG_G3 -> GDP + YLR286C_M8_GNG_G4 in the Golgi. YLR286C M8 GLNG Golgi N linked glycosylation II sec Mnn1p Mnn2p Mnn5p complex, no gene assigned.
- YLR286C_M8_GNG_G4 -> YLR286C_M8_GNG_G4_mature in the Golgi. YLR286C_M8_GNG_G4 Mature, no gene assigned.
- YLR295C_peptide -> YLR295C_folding in the mitochondrion. YLR295C folding into m, no gene assigned.
- YLR295C_folding -> YLR295C_misfolding in the mitochondrion. YLR295C Misfolding, no gene assigned.
- YLR295C_misfolding -> YLR295C_subunit in the mitochondrion. YLR295C Misfolding, no gene assigned.
- YLR299W_misfolding -> YLR299W_subunit in the cytoplasm. YLR299W_degradation_misfolding_c, no gene assigned.
- 830 H2O + 830 ATP + YLR299W_subunit -> 830 H+ + 830 phosphate + 36 L-glutamate + 21 L-methionine + 40 L-alanine + 13 L-glutamine + 830 ADP + 46 L-aspartate + 51 L-glycine + 25 L-arginine + 34 L-asparagine + 55 L-serine + 4 L-cysteine + 17 L-histidine + 37 L-isoleucine + 30 L-proline + 31 L-threonine + 11 L-tryptophan + 18 L-tyrosine + 66 L-leucine + 37 L-lysine + 25 L-phenylalanine + 43 L-valine in the cytoplasm. r_YLR299W_subunit_degradation, no gene assigned.
- 6 GDP-alpha-D-mannose + YLR299W_M8 -> 6 GDP + YLR299W_M8_GNG_G1 in the Golgi. YLR299W M8 GLNG Golgi N linked glycosylation I sec Och1p complex, no gene assigned.
- 54 GDP-alpha-D-mannose + YLR299W_M8_GNG_G1 -> 54 GDP + YLR299W_M8_GNG_G2 in the Golgi. YLR299W M8 GLNG Golgi N linked glycosylation II sec MPOLI complex, no gene assigned.
- 180 GDP-alpha-D-mannose + YLR299W_M8_GNG_G2 -> 180 GDP + YLR299W_M8_GNG_G3 in the Golgi. YLR299W M8 GLNG Golgi N linked glycosylation III sec MPoLII complex, no gene assigned.
- 6 GDP-alpha-D-mannose + YLR299W_M8_GNG_G3 -> 6 GDP + YLR299W_M8_GNG_G4 in the Golgi. YLR299W M8 GLNG Golgi N linked glycosylation II sec Mnn1p Mnn2p Mnn5p complex, no gene assigned.
- YLR299W_M8_GNG_G4 -> YLR299W_M8_GNG_G4_mature in the Golgi. YLR299W_M8_GNG_G4 Mature, no gene assigned.
- YLR300W_misfolding -> YLR300W_subunit in the cytoplasm. YLR300W_degradation_misfolding_c, no gene assigned.
- 557 H2O + 557 ATP + YLR300W_subunit -> 557 H+ + 557 phosphate + 27 L-glutamate + 6 L-methionine + 26 L-alanine + 19 L-glutamine + 557 ADP + 38 L-aspartate + 31 L-glycine + 17 L-arginine + 28 L-asparagine + 29 L-serine + 7 L-cysteine + 11 L-histidine + 25 L-isoleucine + 16 L-proline + 19 L-threonine + 15 L-tryptophan + 27 L-tyrosine + 34 L-leucine + 16 L-lysine + 18 L-phenylalanine + 21 L-valine in the cytoplasm. r_YLR300W_subunit_degradation, no gene assigned.
- 2 GDP-alpha-D-mannose + YLR300W_M8 -> 2 GDP + YLR300W_M8_GNG_G1 in the Golgi. YLR300W M8 GLNG Golgi N linked glycosylation I sec Och1p complex, no gene assigned.
- 18 GDP-alpha-D-mannose + YLR300W_M8_GNG_G1 -> 18 GDP + YLR300W_M8_GNG_G2 in the Golgi. YLR300W M8 GLNG Golgi N linked glycosylation II sec MPOLI complex, no gene assigned.
- 60 GDP-alpha-D-mannose + YLR300W_M8_GNG_G2 -> 60 GDP + YLR300W_M8_GNG_G3 in the Golgi. YLR300W M8 GLNG Golgi N linked glycosylation III sec MPoLII complex, no gene assigned.
- 2 GDP-alpha-D-mannose + YLR300W_M8_GNG_G3 -> 2 GDP + YLR300W_M8_GNG_G4 in the Golgi. YLR300W M8 GLNG Golgi N linked glycosylation II sec Mnn1p Mnn2p Mnn5p complex, no gene assigned.
- YLR300W_M8_GNG_G4 -> YLR300W_M8_GNG_G4_mature in the Golgi. YLR300W_M8_GNG_G4 Mature, no gene assigned.
- 48 H2O + 48 ATP + YLR305C -> 48 H+ + 48 phosphate + 48 ADP + YLR305C_misf in the endoplasmic reticulum. YLR305C ERAD misfold sec Kar2p complex, no gene assigned.
- YLR305C_misf -> YLR305C_misf_G1 in the endoplasmic reticulum. YLR305C_ERAD2B, no gene assigned.
- YLR305C_misf_G1 -> YLR305C_misf_G2 in the endoplasmic reticulum. YLR305C_ER no real function3, no gene assigned.
- YLR305C_misf_G2 -> YLR305C_misf_G3 in the endoplasmic reticulum. YLR305C_ER no real function4, no gene assigned.
- YLR305C_misf_G3 -> YLR305C_misf_G4 in the endoplasmic reticulum. YLR305C_GPImisfoldII, no gene assigned.
- YLR305C_misf_G4 -> YLR305C_misf_G5 in the endoplasmic reticulum. YLR305C_Survaliancecplx formation of misfoled protein_Yos9p_Hrd3p_Hrd1p_Usa1p_Der1p, no gene assigned.
- YLR305C_misf -> YLR305C_misf2 in the endoplasmic reticulum. YLR305C_cycle_accumulation, no gene assigned.
- 480 H2O + 480 ATP + YLR305C_misf2 -> 480 H+ + 480 phosphate + 480 ADP + YLR305C_misfolding_acc in the endoplasmic reticulum. YLR305C cycle accumulation sec acc kar2p complex, no gene assigned.
- YLR305C_misf_G6 -> YLR305C_misfolding in the cytoplasm. YLR305C ERAD sec Dsk2p Rad23p Uba1p complex, no gene assigned.
- YLR305C_misfolding -> YLR305C_subunit in the cytoplasm. YLR305C_degradation_misfolding_c, no gene assigned.
- 2470 H2O + 2470 ATP + YLR305C_subunit -> 2470 H+ + 2470 phosphate + 104 L-glutamate + 36 L-methionine + 121 L-alanine + 66 L-glutamine + 2470 ADP + 99 L-aspartate + 80 L-glycine + 75 L-arginine + 90 L-asparagine + 177 L-serine + 28 L-cysteine + 44 L-histidine + 147 L-isoleucine + 71 L-proline + 123 L-threonine + 16 L-tryptophan + 69 L-tyrosine + 227 L-leucine + 127 L-lysine + 107 L-phenylalanine + 94 L-valine in the cytoplasm. r_YLR305C_subunit_degradation, no gene assigned.
- H2O + GTP + YLR305C -> H+ + phosphate + GDP + YLR305C_COP_coated in the endoplasmic reticulum. YLR305C_s_COPII_normal_ERGL1A_sec_Sec12p_Sar1p_Sec23p_Sec24p_Erv29p_Bet1p_Bos1p_complex Pre budding complex forming for soluble proteins, no gene assigned.
- YLR305C -> YLR305C_mature in the Golgi. YLR305C Mature, no gene assigned.
- YLR307W_misfolding -> YLR307W_subunit in the cytoplasm. YLR307W_degradation_misfolding_c, no gene assigned.
- 360 H2O + 360 ATP + YLR307W_subunit -> 360 H+ + 360 phosphate + 21 L-glutamate + 5 L-methionine + 12 L-alanine + 9 L-glutamine + 360 ADP + 23 L-aspartate + 16 L-glycine + 13 L-arginine + 12 L-asparagine + 11 L-serine + 6 L-cysteine + 6 L-histidine + 24 L-isoleucine + 16 L-proline + 23 L-threonine + 8 L-tryptophan + 11 L-tyrosine + 24 L-leucine + 12 L-lysine + 13 L-phenylalanine + 13 L-valine in the cytoplasm. r_YLR307W_subunit_degradation, no gene assigned.
- 4 GDP-alpha-D-mannose + YLR307W_M8 -> 4 GDP + YLR307W_M8_GNG_G1 in the Golgi. YLR307W M8 GLNG Golgi N linked glycosylation I sec Och1p complex, no gene assigned.
- 36 GDP-alpha-D-mannose + YLR307W_M8_GNG_G1 -> 36 GDP + YLR307W_M8_GNG_G2 in the Golgi. YLR307W M8 GLNG Golgi N linked glycosylation II sec MPOLI complex, no gene assigned.
- 120 GDP-alpha-D-mannose + YLR307W_M8_GNG_G2 -> 120 GDP + YLR307W_M8_GNG_G3 in the Golgi. YLR307W M8 GLNG Golgi N linked glycosylation III sec MPoLII complex, no gene assigned.
- 4 GDP-alpha-D-mannose + YLR307W_M8_GNG_G3 -> 4 GDP + YLR307W_M8_GNG_G4 in the Golgi. YLR307W M8 GLNG Golgi N linked glycosylation II sec Mnn1p Mnn2p Mnn5p complex, no gene assigned.
- YLR307W_M8_GNG_G4 -> YLR307W_M8_GNG_G4_mature in the Golgi. YLR307W_M8_GNG_G4 Mature, no gene assigned.
- YLR308W_misfolding -> YLR308W_subunit in the cytoplasm. YLR308W_degradation_misfolding_c, no gene assigned.
- 373 H2O + 373 ATP + YLR308W_subunit -> 373 H+ + 373 phosphate + 14 L-glutamate + 3 L-methionine + 11 L-alanine + 14 L-glutamine + 373 ADP + 27 L-aspartate + 15 L-glycine + 9 L-arginine + 15 L-asparagine + 21 L-serine + 6 L-cysteine + 13 L-histidine + 22 L-isoleucine + 15 L-proline + 19 L-threonine + 9 L-tryptophan + 8 L-tyrosine + 24 L-leucine + 15 L-lysine + 14 L-phenylalanine + 14 L-valine in the cytoplasm. r_YLR308W_subunit_degradation, no gene assigned.
- 5 GDP-alpha-D-mannose + YLR308W_M8 -> 5 GDP + YLR308W_M8_GNG_G1 in the Golgi. YLR308W M8 GLNG Golgi N linked glycosylation I sec Och1p complex, no gene assigned.
- 45 GDP-alpha-D-mannose + YLR308W_M8_GNG_G1 -> 45 GDP + YLR308W_M8_GNG_G2 in the Golgi. YLR308W M8 GLNG Golgi N linked glycosylation II sec MPOLI complex, no gene assigned.
- 150 GDP-alpha-D-mannose + YLR308W_M8_GNG_G2 -> 150 GDP + YLR308W_M8_GNG_G3 in the Golgi. YLR308W M8 GLNG Golgi N linked glycosylation III sec MPoLII complex, no gene assigned.
- 5 GDP-alpha-D-mannose + YLR308W_M8_GNG_G3 -> 5 GDP + YLR308W_M8_GNG_G4 in the Golgi. YLR308W M8 GLNG Golgi N linked glycosylation II sec Mnn1p Mnn2p Mnn5p complex, no gene assigned.
- YLR308W_M8_GNG_G4 -> YLR308W_M8_GNG_G4_mature in the Golgi. YLR308W_M8_GNG_G4 Mature, no gene assigned.
- YLR328W_peptide -> YLR328W_folding in the nucleus. YLR328W folding into n, no gene assigned.
- YLR328W_folding -> YLR328W_misfolding in the nucleus. YLR328W Misfolding, no gene assigned.
- YLR328W_misfolding -> YLR328W_subunit in the nucleus. YLR328W Misfolding, no gene assigned.
- YLR342W_peptide -> YLR342W_folding in the mitochondrion. YLR342W folding into m, no gene assigned.
- YLR342W_folding -> YLR342W_misfolding in the mitochondrion. YLR342W Misfolding, no gene assigned.
- YLR342W_misfolding -> YLR342W_subunit in the mitochondrion. YLR342W Misfolding, no gene assigned.
- YLR348C_peptide -> YLR348C_folding in the mitochondrion. YLR348C folding into m, no gene assigned.
- YLR348C_folding -> YLR348C_misfolding in the mitochondrion. YLR348C Misfolding, no gene assigned.
- YLR348C_misfolding -> YLR348C_subunit in the mitochondrion. YLR348C Misfolding, no gene assigned.
- YLR354C_peptide -> YLR354C_folding in the nucleus. YLR354C folding into n, no gene assigned.
- YLR354C_folding -> YLR354C_misfolding in the nucleus. YLR354C Misfolding, no gene assigned.
- YLR354C_misfolding -> YLR354C_subunit in the nucleus. YLR354C Misfolding, no gene assigned.
- YLR355C_peptide -> YLR355C_folding in the mitochondrion. YLR355C folding into m, no gene assigned.
- YLR355C_folding -> YLR355C_misfolding in the mitochondrion. YLR355C Misfolding, no gene assigned.
- YLR355C_misfolding -> YLR355C_subunit in the mitochondrion. YLR355C Misfolding, no gene assigned.
- 9 H2O + 9 ATP + YLR372W -> 9 H+ + 9 phosphate + 9 ADP + YLR372W_misf in the endoplasmic reticulum. YLR372W ERAD misfold sec Kar2p complex, no gene assigned.
- YLR372W_misf -> YLR372W_misf_G1 in the endoplasmic reticulum. YLR372W_ERAD2B, no gene assigned.
- YLR372W_misf_G1 -> YLR372W_misf_G2 in the endoplasmic reticulum. YLR372W_ER no real function3, no gene assigned.
- YLR372W_misf_G2 -> YLR372W_misf_G3 in the endoplasmic reticulum. YLR372W_ER no real function4, no gene assigned.
- YLR372W_misf_G3 -> YLR372W_misf_G4 in the endoplasmic reticulum. YLR372W_GPImisfoldII, no gene assigned.
- YLR372W_misf_G4 -> YLR372W_misf_G5 in the endoplasmic reticulum. YLR372W sec Cue1p Ubc6p Ubc7p Hrd1p Hrd3p Der1p complex, no gene assigned.
- YLR372W_misf_G4 -> YLR372W_misf_G5 in the endoplasmic reticulum. YLR372W_ERADM2_sec_Cue1p_Ubc6p_Ubc7p_Doa10p_complex, no gene assigned.
- YLR372W_misf -> YLR372W_misf2 in the endoplasmic reticulum. YLR372W_cycle_accumulation, no gene assigned.
- 90 H2O + 90 ATP + YLR372W_misf2 -> 90 H+ + 90 phosphate + 90 ADP + YLR372W_misfolding_acc in the endoplasmic reticulum. YLR372W cycle accumulation sec acc kar2p complex, no gene assigned.
- YLR372W_misf_G6 -> YLR372W_misfolding in the cytoplasm. YLR372W ERAD sec Dsk2p Rad23p Uba1p complex, no gene assigned.
- YLR372W_misfolding -> YLR372W_subunit in the cytoplasm. YLR372W_degradation_misfolding_c, no gene assigned.
- 448 H2O + 448 ATP + YLR372W_subunit -> 448 H+ + 448 phosphate + 12 L-glutamate + 5 L-methionine + 21 L-alanine + 11 L-glutamine + 448 ADP + 4 L-aspartate + 19 L-glycine + 7 L-arginine + 12 L-asparagine + 30 L-serine + 5 L-cysteine + 10 L-histidine + 27 L-isoleucine + 8 L-proline + 23 L-threonine + 8 L-tryptophan + 24 L-tyrosine + 44 L-leucine + 22 L-lysine + 26 L-phenylalanine + 28 L-valine in the cytoplasm. r_YLR372W_subunit_degradation, no gene assigned.
- H2O + GTP + YLR372W -> H+ + phosphate + GDP + YLR372W_COP_coated in the endoplasmic reticulum. YLR372W_COPII_TransM_ERGL1B_sec_Sec12p_Sar1p_Sec23p_Sec24p_Bet1p_Bos1p_complex Pre budding complex forming for soluble proteins, no gene assigned.
- YLR372W -> YLR372W_mature in the Golgi. YLR372W Mature, no gene assigned.
- YLR372W_mature -> YLR372W_folding in the endoplasmic reticulum. YLR372W_mature_GLER3_final demand, no gene assigned.
- YLR382C_peptide -> YLR382C_folding in the mitochondrion. YLR382C folding into m, no gene assigned.
- YLR382C_folding -> YLR382C_misfolding in the mitochondrion. YLR382C Misfolding, no gene assigned.
- YLR382C_misfolding -> YLR382C_subunit in the mitochondrion. YLR382C Misfolding, no gene assigned.
- 22 H2O + 22 ATP + YLR386W -> 22 H+ + 22 phosphate + 22 ADP + YLR386W_misf in the endoplasmic reticulum. YLR386W ERAD misfold sec Kar2p complex, no gene assigned.
- YLR386W_misf -> YLR386W_misf_G1 in the endoplasmic reticulum. YLR386W_ERAD2B, no gene assigned.
- YLR386W_misf_G1 -> YLR386W_misf_G2 in the endoplasmic reticulum. YLR386W_ER no real function3, no gene assigned.
- YLR386W_misf_G2 -> YLR386W_misf_G3 in the endoplasmic reticulum. YLR386W_ER no real function4, no gene assigned.
- YLR386W_misf_G3 -> YLR386W_misf_G4 in the endoplasmic reticulum. YLR386W_GPImisfoldII, no gene assigned.
- YLR386W_misf_G4 -> YLR386W_misf_G5 in the endoplasmic reticulum. YLR386W_Survaliancecplx formation of misfoled protein_Yos9p_Hrd3p_Hrd1p_Usa1p_Der1p, no gene assigned.
- YLR386W_misf -> YLR386W_misf2 in the endoplasmic reticulum. YLR386W_cycle_accumulation, no gene assigned.
- 220 H2O + 220 ATP + YLR386W_misf2 -> 220 H+ + 220 phosphate + 220 ADP + YLR386W_misfolding_acc in the endoplasmic reticulum. YLR386W cycle accumulation sec acc kar2p complex, no gene assigned.
- YLR386W_misf_G6 -> YLR386W_misfolding in the cytoplasm. YLR386W ERAD sec Dsk2p Rad23p Uba1p complex, no gene assigned.
- YLR386W_misfolding -> YLR386W_subunit in the cytoplasm. YLR386W_degradation_misfolding_c, no gene assigned.
- 1144 H2O + 1144 ATP + YLR386W_subunit -> 1144 H+ + 1144 phosphate + 56 L-glutamate + 21 L-methionine + 46 L-alanine + 36 L-glutamine + 1144 ADP + 59 L-aspartate + 31 L-glycine + 37 L-arginine + 56 L-asparagine + 81 L-serine + 13 L-cysteine + 15 L-histidine + 68 L-isoleucine + 31 L-proline + 40 L-threonine + 5 L-tryptophan + 28 L-tyrosine + 125 L-leucine + 56 L-lysine + 34 L-phenylalanine + 43 L-valine in the cytoplasm. r_YLR386W_subunit_degradation, no gene assigned.
- H2O + GTP + YLR386W -> H+ + phosphate + GDP + YLR386W_COP_coated in the endoplasmic reticulum. YLR386W_s_COPII_normal_ERGL1A_sec_Sec12p_Sar1p_Sec23p_Sec24p_Erv29p_Bet1p_Bos1p_complex Pre budding complex forming for soluble proteins, no gene assigned.
- YLR386W -> YLR386W_mature in the Golgi. YLR386W Mature, no gene assigned.
- YLR393W_peptide -> YLR393W_folding in the mitochondrion. YLR393W folding into m, no gene assigned.
- YLR393W_folding -> YLR393W_misfolding in the mitochondrion. YLR393W Misfolding, no gene assigned.
- YLR393W_misfolding -> YLR393W_subunit in the mitochondrion. YLR393W Misfolding, no gene assigned.
- YLR395C_peptide -> YLR395C_folding in the mitochondrion. YLR395C folding into m, no gene assigned.
- YLR395C_folding -> YLR395C_misfolding in the mitochondrion. YLR395C Misfolding, no gene assigned.
- YLR395C_misfolding -> YLR395C_subunit in the mitochondrion. YLR395C Misfolding, no gene assigned.
- YLR420W_peptide -> YLR420W_folding in the nucleus. YLR420W folding into n, no gene assigned.
- YLR420W_folding -> YLR420W_misfolding in the nucleus. YLR420W Misfolding, no gene assigned.
- YLR420W_misfolding -> YLR420W_subunit in the nucleus. YLR420W Misfolding, no gene assigned.
- 9 H2O + 9 ATP + YLR447C -> 9 H+ + 9 phosphate + 9 ADP + YLR447C_misf in the endoplasmic reticulum. YLR447C ERAD misfold sec Kar2p complex, no gene assigned.
- YLR447C_misf -> YLR447C_misf_G1 in the endoplasmic reticulum. YLR447C_ERAD2B, no gene assigned.
- YLR447C_misf_G1 -> YLR447C_misf_G2 in the endoplasmic reticulum. YLR447C_ER no real function3, no gene assigned.
- YLR447C_misf_G2 -> YLR447C_misf_G3 in the endoplasmic reticulum. YLR447C_ER no real function4, no gene assigned.
- YLR447C_misf_G3 -> YLR447C_misf_G4 in the endoplasmic reticulum. YLR447C_GPImisfoldII, no gene assigned.
- YLR447C_misf_G4 -> YLR447C_misf_G5 in the endoplasmic reticulum. YLR447C_Survaliancecplx formation of misfoled protein_Yos9p_Hrd3p_Hrd1p_Usa1p_Der1p, no gene assigned.
- YLR447C_misf -> YLR447C_misf2 in the endoplasmic reticulum. YLR447C_cycle_accumulation, no gene assigned.
- 90 H2O + 90 ATP + YLR447C_misf2 -> 90 H+ + 90 phosphate + 90 ADP + YLR447C_misfolding_acc in the endoplasmic reticulum. YLR447C cycle accumulation sec acc kar2p complex, no gene assigned.
- YLR447C_misf_G6 -> YLR447C_misfolding in the cytoplasm. YLR447C ERAD sec Dsk2p Rad23p Uba1p complex, no gene assigned.
- YLR447C_misfolding -> YLR447C_subunit in the cytoplasm. YLR447C_degradation_misfolding_c, no gene assigned.
- 448 H2O + 448 ATP + YLR447C_subunit -> 448 H+ + 448 phosphate + 28 L-glutamate + 9 L-methionine + 20 L-alanine + 16 L-glutamine + 448 ADP + 24 L-aspartate + 16 L-glycine + 15 L-arginine + 22 L-asparagine + 24 L-serine + 6 L-cysteine + 5 L-histidine + 24 L-isoleucine + 9 L-proline + 22 L-threonine + 4 L-tryptophan + 21 L-tyrosine + 38 L-leucine + 12 L-lysine + 17 L-phenylalanine + 14 L-valine in the cytoplasm. r_YLR447C_subunit_degradation, no gene assigned.
- H2O + GTP + YLR447C -> H+ + phosphate + GDP + YLR447C_COP_coated in the endoplasmic reticulum. YLR447C_s_COPII_normal_ERGL1A_sec_Sec12p_Sar1p_Sec23p_Sec24p_Erv29p_Bet1p_Bos1p_complex Pre budding complex forming for soluble proteins, no gene assigned.
- YLR447C -> YLR447C_mature in the Golgi. YLR447C Mature, no gene assigned.
- YLR450W_misfolding -> YLR450W_subunit in the cytoplasm. YLR450W_degradation_misfolding_c, no gene assigned.
- 1331 H2O + 1331 ATP + YLR450W_subunit -> 1331 H+ + 1331 phosphate + 51 L-glutamate + 25 L-methionine + 75 L-alanine + 29 L-glutamine + 1331 ADP + 44 L-aspartate + 54 L-glycine + 36 L-arginine + 55 L-asparagine + 97 L-serine + 18 L-cysteine + 20 L-histidine + 81 L-isoleucine + 41 L-proline + 61 L-threonine + 7 L-tryptophan + 42 L-tyrosine + 118 L-leucine + 57 L-lysine + 42 L-phenylalanine + 72 L-valine in the cytoplasm. r_YLR450W_subunit_degradation, no gene assigned.
- 2 GDP-alpha-D-mannose + YLR450W_M8 -> 2 GDP + YLR450W_M8_GNG_G1 in the Golgi. YLR450W M8 GLNG Golgi N linked glycosylation I sec Och1p complex, no gene assigned.
- 18 GDP-alpha-D-mannose + YLR450W_M8_GNG_G1 -> 18 GDP + YLR450W_M8_GNG_G2 in the Golgi. YLR450W M8 GLNG Golgi N linked glycosylation II sec MPOLI complex, no gene assigned.
- 60 GDP-alpha-D-mannose + YLR450W_M8_GNG_G2 -> 60 GDP + YLR450W_M8_GNG_G3 in the Golgi. YLR450W M8 GLNG Golgi N linked glycosylation III sec MPoLII complex, no gene assigned.
- 2 GDP-alpha-D-mannose + YLR450W_M8_GNG_G3 -> 2 GDP + YLR450W_M8_GNG_G4 in the Golgi. YLR450W M8 GLNG Golgi N linked glycosylation II sec Mnn1p Mnn2p Mnn5p complex, no gene assigned.
- YLR450W_M8_GNG_G4 -> YLR450W_M8_GNG_G4_mature in the Golgi. YLR450W_M8_GNG_G4 Mature, no gene assigned.
- YML004C_peptide -> YML004C_folding in the nucleus. YML004C folding into n, no gene assigned.
- YML004C_folding -> YML004C_misfolding in the nucleus. YML004C Misfolding, no gene assigned.
- YML004C_misfolding -> YML004C_subunit in the nucleus. YML004C Misfolding, no gene assigned.
- YML008C_peptide -> YML008C_folding in the mitochondrion. YML008C folding into m, no gene assigned.
- YML008C_folding -> YML008C_misfolding in the mitochondrion. YML008C Misfolding, no gene assigned.
- YML008C_misfolding -> YML008C_subunit in the mitochondrion. YML008C Misfolding, no gene assigned.
- YML042W_peptide -> YML042W_folding in the mitochondrion. YML042W folding into m, no gene assigned.
- YML042W_folding -> YML042W_misfolding in the mitochondrion. YML042W Misfolding, no gene assigned.
- YML042W_misfolding -> YML042W_subunit in the mitochondrion. YML042W Misfolding, no gene assigned.
- YML054C_peptide -> YML054C_folding in the mitochondrion. YML054C folding into m, no gene assigned.
- YML054C_folding -> YML054C_misfolding in the mitochondrion. YML054C Misfolding, no gene assigned.
- YML054C_misfolding -> YML054C_subunit in the mitochondrion. YML054C Misfolding, no gene assigned.
- 42 H2O + 42 ATP + YML059C -> 42 H+ + 42 phosphate + 42 ADP + YML059C_misf in the endoplasmic reticulum. YML059C ERAD misfold sec Kar2p complex, no gene assigned.
- YML059C_misf -> YML059C_misf_G1 in the endoplasmic reticulum. YML059C_ERAD2B, no gene assigned.
- YML059C_misf_G1 -> YML059C_misf_G2 in the endoplasmic reticulum. YML059C_ER no real function3, no gene assigned.
- YML059C_misf_G2 -> YML059C_misf_G3 in the endoplasmic reticulum. YML059C_ER no real function4, no gene assigned.
- YML059C_misf_G3 -> YML059C_misf_G4 in the endoplasmic reticulum. YML059C_GPImisfoldII, no gene assigned.
- YML059C_misf_G4 -> YML059C_misf_G5 in the endoplasmic reticulum. YML059C sec Cue1p Ubc6p Ubc7p Hrd1p Hrd3p Der1p complex, no gene assigned.
- YML059C_misf_G4 -> YML059C_misf_G5 in the endoplasmic reticulum. YML059C_ERADM2_sec_Cue1p_Ubc6p_Ubc7p_Doa10p_complex, no gene assigned.
- YML059C_misf -> YML059C_misf2 in the endoplasmic reticulum. YML059C_cycle_accumulation, no gene assigned.
- 420 H2O + 420 ATP + YML059C_misf2 -> 420 H+ + 420 phosphate + 420 ADP + YML059C_misfolding_acc in the endoplasmic reticulum. YML059C cycle accumulation sec acc kar2p complex, no gene assigned.
- YML059C_misf_G6 -> YML059C_misfolding in the cytoplasm. YML059C ERAD sec Dsk2p Rad23p Uba1p complex, no gene assigned.
- YML059C_misfolding -> YML059C_subunit in the cytoplasm. YML059C_degradation_misfolding_c, no gene assigned.
- 2182 H2O + 2182 ATP + YML059C_subunit -> 2182 H+ + 2182 phosphate + 85 L-glutamate + 38 L-methionine + 85 L-alanine + 60 L-glutamine + 2182 ADP + 79 L-aspartate + 95 L-glycine + 74 L-arginine + 100 L-asparagine + 203 L-serine + 10 L-cysteine + 50 L-histidine + 105 L-isoleucine + 78 L-proline + 119 L-threonine + 16 L-tryptophan + 57 L-tyrosine + 169 L-leucine + 94 L-lysine + 71 L-phenylalanine + 92 L-valine in the cytoplasm. r_YML059C_subunit_degradation, no gene assigned.
- H2O + GTP + YML059C -> H+ + phosphate + GDP + YML059C_COP_coated in the endoplasmic reticulum. YML059C_COPII_TransM_ERGL1B_sec_Sec12p_Sar1p_Sec23p_Sec24p_Bet1p_Bos1p_complex Pre budding complex forming for soluble proteins, no gene assigned.
- YML059C -> YML059C_mature in the Golgi. YML059C Mature, no gene assigned.
- YML075C_misfolding -> YML075C_subunit in the cytoplasm. YML075C_degradation_misfolding_c, no gene assigned.
- 1342 H2O + 1342 ATP + YML075C_subunit -> 1342 H+ + 1342 phosphate + 55 L-glutamate + 24 L-methionine + 88 L-alanine + 25 L-glutamine + 1342 ADP + 47 L-aspartate + 59 L-glycine + 41 L-arginine + 49 L-asparagine + 99 L-serine + 17 L-cysteine + 18 L-histidine + 67 L-isoleucine + 36 L-proline + 63 L-threonine + 8 L-tryptophan + 32 L-tyrosine + 111 L-leucine + 62 L-lysine + 45 L-phenylalanine + 88 L-valine in the cytoplasm. r_YML075C_subunit_degradation, no gene assigned.
- 6 GDP-alpha-D-mannose + YML075C_M8 -> 6 GDP + YML075C_M8_GNG_G1 in the Golgi. YML075C M8 GLNG Golgi N linked glycosylation I sec Och1p complex, no gene assigned.
- 54 GDP-alpha-D-mannose + YML075C_M8_GNG_G1 -> 54 GDP + YML075C_M8_GNG_G2 in the Golgi. YML075C M8 GLNG Golgi N linked glycosylation II sec MPOLI complex, no gene assigned.
- 180 GDP-alpha-D-mannose + YML075C_M8_GNG_G2 -> 180 GDP + YML075C_M8_GNG_G3 in the Golgi. YML075C M8 GLNG Golgi N linked glycosylation III sec MPoLII complex, no gene assigned.
- 6 GDP-alpha-D-mannose + YML075C_M8_GNG_G3 -> 6 GDP + YML075C_M8_GNG_G4 in the Golgi. YML075C M8 GLNG Golgi N linked glycosylation II sec Mnn1p Mnn2p Mnn5p complex, no gene assigned.
- YML075C_M8_GNG_G4 -> YML075C_M8_GNG_G4_mature in the Golgi. YML075C_M8_GNG_G4 Mature, no gene assigned.
- YML081C_A_peptide -> YML081C_A_folding in the mitochondrion. YML081C_A folding into m, no gene assigned.
- YML081C_A_folding -> YML081C_A_misfolding in the mitochondrion. YML081C_A Misfolding, no gene assigned.
- YML081C_A_misfolding -> YML081C_A_subunit in the mitochondrion. YML081C_A Misfolding, no gene assigned.
- YML082W_peptide -> YML082W_folding in the nucleus. YML082W folding into n, no gene assigned.
- YML082W_folding -> YML082W_misfolding in the nucleus. YML082W Misfolding, no gene assigned.
- YML082W_misfolding -> YML082W_subunit in the nucleus. YML082W Misfolding, no gene assigned.
- YML086C_peptide -> YML086C_folding in the mitochondrion. YML086C folding into m, no gene assigned.
- YML086C_folding -> YML086C_misfolding in the mitochondrion. YML086C Misfolding, no gene assigned.
- YML086C_misfolding -> YML086C_subunit in the mitochondrion. YML086C Misfolding, no gene assigned.
- YML106W_peptide -> YML106W_folding in the nucleus. YML106W folding into n, no gene assigned.
- YML106W_folding -> YML106W_misfolding in the nucleus. YML106W Misfolding, no gene assigned.
- YML106W_misfolding -> YML106W_subunit in the nucleus. YML106W Misfolding, no gene assigned.
- YML110C_peptide -> YML110C_folding in the mitochondrion. YML110C folding into m, no gene assigned.
- YML110C_folding -> YML110C_misfolding in the mitochondrion. YML110C Misfolding, no gene assigned.
- YML110C_misfolding -> YML110C_subunit in the mitochondrion. YML110C Misfolding, no gene assigned.
- YML120C_peptide -> YML120C_folding in the mitochondrion. YML120C folding into m, no gene assigned.
- YML120C_folding -> YML120C_misfolding in the mitochondrion. YML120C Misfolding, no gene assigned.
- YML120C_misfolding -> YML120C_subunit in the mitochondrion. YML120C Misfolding, no gene assigned.
- 15 H2O + 15 ATP + YML123C -> 15 H+ + 15 phosphate + 15 ADP + YML123C_misf in the endoplasmic reticulum. YML123C ERAD misfold sec Kar2p complex, no gene assigned.
- YML123C_misf -> YML123C_misf_G1 in the endoplasmic reticulum. YML123C_ERAD2B, no gene assigned.
- YML123C_misf_G1 -> YML123C_misf_G2 in the endoplasmic reticulum. YML123C_ER no real function3, no gene assigned.
- YML123C_misf_G2 -> YML123C_misf_G3 in the endoplasmic reticulum. YML123C_ER no real function4, no gene assigned.
- YML123C_misf_G3 -> YML123C_misf_G4 in the endoplasmic reticulum. YML123C_GPImisfoldII, no gene assigned.
- YML123C_misf_G4 -> YML123C_misf_G5 in the endoplasmic reticulum. YML123C_Survaliancecplx formation of misfoled protein_Yos9p_Hrd3p_Hrd1p_Usa1p_Der1p, no gene assigned.
- YML123C_misf -> YML123C_misf2 in the endoplasmic reticulum. YML123C_cycle_accumulation, no gene assigned.
- 150 H2O + 150 ATP + YML123C_misf2 -> 150 H+ + 150 phosphate + 150 ADP + YML123C_misfolding_acc in the endoplasmic reticulum. YML123C cycle accumulation sec acc kar2p complex, no gene assigned.
- YML123C_misf_G6 -> YML123C_misfolding in the cytoplasm. YML123C ERAD sec Dsk2p Rad23p Uba1p complex, no gene assigned.